Organism: Homo sapiens
Category: Metabolite Pathway / Metabolic

Description:
A triglyceride (TG, triacylglycerol, TAG, or triacylglyceride) is an ester derived from glycerol and three fatty acids. Triglycerides are the main constituents of body fat in humans and other animals, as well as vegetable fat. They are also present in the blood to enable the bidirectional transference of adipose fat and blood glucose from the liver, and are a major component of human skin oils. (Wikipedia) De novo biosynthesis of triglycerides is also known as the phosphatidic acid pathway, and it is mainly associated with the liver and adipose tissue. All membrane-localized enzymes are coloured dark green in the image. First, dihydroxyacetone phosphate (or glycerone phosphate) from glycolysis is used by the cytosolic enzyme glycerol-3-phosphate dehydrogenase [NAD(+)] to synthesize sn-glycerol 3-phosphate. Second, the mitochondrial outer membrane enzyme glycerol-3-phosphate acyltransferase esterifies an acyl-group to the sn-1 position of sn-glycerol 3-phosphate to form 1-acyl-sn-glycerol 3-phosphate (lysophosphatidic acid or LPA). The next three steps are localized to the endoplasmic reticulum membrane. The enzyme 1-acyl-sn-glycerol-3-phosphate acyltransferase converts LPA into phosphatidic acid (1,2-diacyl-sn-glycerol 3-phosphate) by esterifying an acyl-group to the sn-2 position of the glycerol backbone. Next, magnesium-dependent phosphatidate phosphatase catalyzes the conversion of phosphatidic acid into diacylglycerol. Last, the enzyme diacylglycerol O-acyltransferase synthesizes triacylglycerol from diacylglycerol and a fatty acyl-CoA.

Reactions and transport:
1. NADH + Dihydroxyacetone phosphate + Hydrogen Ion => NAD + Glycerol 3-phosphate; enzyme: Glycerol-3-phosphate dehydrogenase [NAD(+)], cytoplasmic (GPD1)
2. Eicosadienoyl-CoA + Glycerol 3-phosphate => Coenzyme A + LPA(20:2(11Z,14Z)/0:0); enzyme: Glycerol-3-phosphate acyltransferase 1, mitochondrial (GPAM)
3. Palmityl-CoA + LPA(20:2(11Z,14Z)/0:0) => Coenzyme A + PA(20:2(11Z,14Z)/16:0); enzyme: 1-acyl-sn-glycerol-3-phosphate acyltransferase alpha (AGPAT1)
4. Water + PA(20:2(11Z,14Z)/16:0) => DG(20:2(11Z,14Z)/16:0/0:0) + Phosphate; enzyme: Phosphatidate phosphatase LPIN1 (LPIN1)
5. Osbondoyl-CoA + DG(20:2(11Z,14Z)/16:0/0:0) => TG(20:2(11Z,14Z)/16:0/22:5(4Z,7Z,10Z,13Z,16Z)) + Coenzyme A; enzyme: Diacylglycerol O-acyltransferase 1 (DGAT1)

Linked pathways:
Glycolysis via Dihydroxyacetone phosphate

Proteins:
Glycerol-3-phosphate acyltransferase 1, mitochondrial (GPAM, Q9HCL2); Glycerol-3-phosphate dehydrogenase [NAD(+)], cytoplasmic (GPD1, P21695); 1-acyl-sn-glycerol-3-phosphate acyltransferase alpha (AGPAT1, Q99943); Diacylglycerol O-acyltransferase 1 (DGAT1, O75907); Phosphatidate phosphatase LPIN1 (LPIN1, Q14693)

Metabolites:
Coenzyme A; DG(20:2(11Z,14Z)/16:0/0:0); Dihydroxyacetone phosphate; Eicosadienoyl-CoA; Glycerol 3-phosphate; Hydrogen Ion; LPA(20:2(11Z,14Z)/0:0); NAD; NADH; Osbondoyl-CoA; PA(20:2(11Z,14Z)/16:0); Palmityl-CoA; Phosphate; TG(20:2(11Z,14Z)/16:0/22:5(4Z,7Z,10Z,13Z,16Z)); Water

References:
PMID 18238778, PMID 21873652, PMID 16214399, PMID 8944226, PMID 24549054, PMID 7772607, PMID 14702039, PMID 17974005

Pathway: De Novo Triacylglycerol Biosynthesis TG(20:2(11Z,14Z)/16:0/22:5(4Z,7Z,10Z,13Z,16Z)) (SMP0034553, PW035455)